# Microbial metabolism in diverse environments - Mesomycoplasma hyorhinis HUB-1
KEGG pathway mhr01120
Organism: Mesomycoplasma hyorhinis HUB-1 (Prokaryotes > Bacteria > Mycoplasmatota > Mesomycoplasma)
Projected from a reference pathway through KEGG orthologs, so not all of it need apply to this organism.
Class: Pathway map

## Phosphate acetyltransferase-acetate kinase pathway, acetyl-CoA => acetate (module M00579, complete in this genome)
1. Acetyl-CoA <=> Acetyl phosphate. Acetyl-CoA + Orthophosphate <=> CoA + Acetyl phosphate (R00230, EC 2.3.1.8). Catalysed by phosphate acetyltransferase: eutD (MHR_0300).
2. Acetyl phosphate <=> Acetate. ATP + Acetate <=> ADP + Acetyl phosphate (R00315, EC 2.7.2.1). Catalysed by acetate kinase: ackA (MHR_0301).

## Reductive pentose phosphate cycle (Calvin cycle) (module M00165, partly present)
1. CO2 + D-Ribulose 1,5-bisphosphate <=> 3-Phospho-D-glycerate. Reaction R00024. No gene is listed for this step.
2. 3-Phospho-D-glycerate <=> 3-Phospho-D-glyceroyl phosphate. ATP + 3-Phospho-D-glycerate <=> ADP + 3-Phospho-D-glyceroyl phosphate (R01512, EC 2.7.2.3). Catalysed by phosphoglycerate kinase: pgk (MHR_0436).
3. 3-Phospho-D-glyceroyl phosphate <=> D-Glyceraldehyde 3-phosphate. D-Glyceraldehyde 3-phosphate + Orthophosphate + NAD+ <=> 3-Phospho-D-glyceroyl phosphate + NADH + H+ (R01061, EC 1.2.1.12). Catalysed by glyceraldehyde 3-phosphate dehydrogenase (phosphorylating): gap (MHR_0611).
4. D-Glyceraldehyde 3-phosphate <=> Glycerone phosphate (R01015, EC 5.3.1.1). Catalysed by triosephosphate isomerase (TIM): tpiA (MHR_0156).
5. D-Glyceraldehyde 3-phosphate + Glycerone phosphate <=> D-Fructose 1,6-bisphosphate. D-Fructose 1,6-bisphosphate <=> Glycerone phosphate + D-Glyceraldehyde 3-phosphate (R01068, EC 4.1.2.13). Catalysed by fructose-bisphosphate aldolase, class II: fba (MHR_0092).
6. D-Fructose 1,6-bisphosphate <=> D-Fructose 6-phosphate. Reaction R00762. No gene is listed for this step.
7. D-Fructose 6-phosphate + D-Glyceraldehyde 3-phosphate <=> D-Erythrose 4-phosphate + D-Xylulose 5-phosphate (R01067, EC 2.2.1.1). Catalysed by transketolase: tkt (MHR_0365).
8. D-Erythrose 4-phosphate + Glycerone phosphate <=> Sedoheptulose 1,7-bisphosphate. Sedoheptulose 1,7-bisphosphate <=> Glycerone phosphate + D-Erythrose 4-phosphate (R01829, EC 4.1.2.13). Catalysed by fructose-bisphosphate aldolase, class II: fba.
9. From the product of step 7: D-Erythrose 4-phosphate + D-Fructose 6-phosphate <=> Sedoheptulose 7-phosphate + D-Glyceraldehyde 3-phosphate. Reaction R08575. No gene is listed for this step.
10. From the product of step 8: Sedoheptulose 1,7-bisphosphate <=> Sedoheptulose 7-phosphate. Reaction R01845. No gene is listed for this step.
11. Sedoheptulose 7-phosphate + D-Glyceraldehyde 3-phosphate <=> D-Ribose 5-phosphate + D-Xylulose 5-phosphate (R01641, EC 2.2.1.1). Catalysed by transketolase: tkt.
12. D-Ribose 5-phosphate <=> D-Ribulose 5-phosphate (R01056, EC 5.3.1.6). Catalysed by ribose 5-phosphate isomerase B: rpiB (MHR_0641).
13. From the product of step 11: D-Xylulose 5-phosphate <=> D-Ribulose 5-phosphate. D-Ribulose 5-phosphate <=> D-Xylulose 5-phosphate (R01529, EC 5.1.3.1). Catalysed by ribulose-phosphate 3-epimerase: rpe (MHR_0423).
14. D-Ribulose 5-phosphate <=> D-Ribulose 1,5-bisphosphate. Reaction R01523. No gene is listed for this step.

## Pentose phosphate pathway (Pentose phosphate cycle) (module M00004, partly present)
1. beta-D-Glucose 6-phosphate <=> D-Glucono-1,5-lactone 6-phosphate. Reaction R02736 or R10907. No gene is listed for this step.
2. D-Glucono-1,5-lactone 6-phosphate <=> 6-Phospho-D-gluconate. Reaction R02035. No gene is listed for this step.
3. 6-Phospho-D-gluconate <=> D-Ribulose 5-phosphate. Reaction R01528 or R10221. No gene is listed for this step.
4. D-Ribulose 5-phosphate <=> D-Xylulose 5-phosphate. Reaction R01529 (rpe), as in step 13 of module M00165.
5. From the product of step 3: D-Ribulose 5-phosphate <=> D-Ribose 5-phosphate. Reaction R01056 (rpiB), as in step 12 of module M00165.
6. D-Ribose 5-phosphate + D-Xylulose 5-phosphate <=> Sedoheptulose 7-phosphate + D-Glyceraldehyde 3-phosphate. Reaction R01641 (tkt), as in step 11 of module M00165.
7. Sedoheptulose 7-phosphate + D-Glyceraldehyde 3-phosphate <=> D-Erythrose 4-phosphate + D-Fructose 6-phosphate. Reaction R08575. No gene is listed for this step.
8. D-Erythrose 4-phosphate + D-Xylulose 5-phosphate <=> D-Fructose 6-phosphate + D-Glyceraldehyde 3-phosphate. Reaction R01067 (tkt), as in step 7 of module M00165.
9. D-Fructose 6-phosphate <=> alpha-D-Glucose 6-phosphate. alpha-D-Glucose 6-phosphate <=> D-Fructose 6-phosphate (R13199, EC 5.3.1.9). Catalysed by glucose-6-phosphate isomerase: pgi (MHR_0591), pgi (MHR_0592).
10. alpha-D-Glucose 6-phosphate <=> beta-D-Glucose 6-phosphate (R02739, EC 5.3.1.9). Catalysed by glucose-6-phosphate isomerase: pgi.

## Ascorbate degradation, ascorbate => D-xylulose-5P (module M00550, partly present)
1. Ascorbate <=> L-Ascorbate 6-phosphate. Protein N(pi)-phospho-L-histidine + Ascorbate <=> Protein histidine + L-Ascorbate 6-phosphate (R07671, EC 2.7.1.194). Catalysed by ascorbate PTS system EIIA or EIIAB component: sgaA (MHR_0457); ascorbate PTS system EIIB component: MHR_0458; ascorbate PTS system EIIC component: ulaA (MHR_0459).
2. L-Ascorbate 6-phosphate <=> 3-Dehydro-L-gulonate 6-phosphate. Reaction R07677. No gene is listed for this step.
3. 3-Dehydro-L-gulonate 6-phosphate <=> L-Xylulose 5-phosphate. 3-Dehydro-L-gulonate 6-phosphate + H+ <=> L-Xylulose 5-phosphate + CO2 (R07125, EC 4.1.1.85). Catalysed by 3-dehydro-L-gulonate-6-phosphate decarboxylase: ulaD (MHR_0456).
4. L-Xylulose 5-phosphate <=> L-Ribulose 5-phosphate. L-Ribulose 5-phosphate <=> L-Xylulose 5-phosphate (R03244, EC 5.1.3.22). Catalysed by L-ribulose-5-phosphate 3-epimerase: sgaU (MHR_0455).
5. L-Ribulose 5-phosphate <=> D-Xylulose 5-phosphate (R05850, EC 5.1.3.4). Catalysed by L-ribulose-5-phosphate 4-epimerase: araD (MHR_0454).

## Further reactions
- Glycine <=> L-Serine. 5,10-Methylenetetrahydrofolate + Glycine + H2O <=> Tetrahydrofolate + L-Serine (R00945, EC 2.1.2.1). Catalysed by glycine hydroxymethyltransferase: glyA (MHR_0158).
- 2-Phospho-D-glycerate <=> Phosphoenolpyruvate. 2-Phospho-D-glycerate <=> Phosphoenolpyruvate + H2O (R00658, EC 4.2.1.11). Catalysed by enolase 1/2/3: eno (MHR_0469).
- D-Fructose 6-phosphate <=> D-Fructose 1,6-bisphosphate. ATP + D-Fructose 6-phosphate <=> ADP + D-Fructose 1,6-bisphosphate (R00756, EC 2.7.1.11). Catalysed by 6-phosphofructokinase 1: pfkA (MHR_0547).
- Pyruvate <=> Phosphoenolpyruvate. ATP + Pyruvate <=> ADP + Phosphoenolpyruvate (R00200, EC 2.7.1.40). Catalysed by pyruvate kinase: pyk (MHR_0506).
- Pyruvate <=> Acetyl-CoA. Pyruvate + CoA + NAD+ <=> Acetyl-CoA + CO2 + NADH + H+ (R00209, EC 1.2.1.104). Catalysed by pyruvate dehydrogenase E1 component subunit alpha: pdhA (MHR_0517); pyruvate dehydrogenase E1 component subunit beta: pdhB (MHR_0516); dihydrolipoyl dehydrogenase: MHR_0008, pdhD (MHR_0514); pyruvate dehydrogenase E2 component (dihydrolipoyllysine-residue acetyltransferase): pdhC (MHR_0515).
- 2-Oxoglutarate <=> Succinyl-CoA. 2-Oxoglutarate + CoA + NAD+ <=> Succinyl-CoA + CO2 + NADH + H+ (R08549, EC 1.2.1.105). Catalysed by dihydrolipoyl dehydrogenase: MHR_0008, pdhD.
- L-Glutamate <=> L-Glutamyl-tRNA(Glu). tRNA(Glu) + L-Glutamate + ATP <=> L-Glutamyl-tRNA(Glu) + Diphosphate + AMP (R05578, EC 6.1.1.17, 6.1.1.24). Catalysed by glutamyl-tRNA synthetase: gltX (MHR_0322).
- D-Ribose 5-phosphate <=> 5-Phospho-alpha-D-ribose 1-diphosphate. ATP + D-Ribose 5-phosphate <=> AMP + 5-Phospho-alpha-D-ribose 1-diphosphate (R01049, EC 2.7.6.1). Catalysed by ribose-phosphate pyrophosphokinase: prsA (MHR_0117).
- L-Serine <=> 5,10-Methylenetetrahydromethanopterin. L-Serine + 5,6,7,8-Tetrahydromethanopterin <=> 5,10-Methylenetetrahydromethanopterin + Glycine + H2O (R09099, EC 2.1.2.1). Catalysed by glycine hydroxymethyltransferase: glyA.
- 2-Phospho-D-glycerate <=> 3-Phospho-D-glycerate (R01518, EC 5.4.2.12). Catalysed by 2,3-bisphosphoglycerate-independent phosphoglycerate mutase: gpmI (MHR_0599).
- alpha-D-Glucose 6-phosphate <=> beta-D-Fructose 6-phosphate (R02740, EC 5.3.1.9). Catalysed by glucose-6-phosphate isomerase: pgi.
- 3'-Phosphoadenylyl sulfate <=> Adenylyl sulfate. 3'-Phosphoadenylyl sulfate + H2O <=> Adenylyl sulfate + Orthophosphate (R00508, EC 3.1.3.7). Catalysed by bifunctional oligoribonuclease and PAP phosphatase NrnA: MHR_0006, MHR_0007.
- D-Fructose 1-phosphate <=> Glycerone phosphate. D-Fructose 1-phosphate <=> Glycerone phosphate + D-Glyceraldehyde (R02568, EC 4.1.2.13). Catalysed by fructose-bisphosphate aldolase, class II: fba.
- beta-D-Glucose <=> beta-D-Glucose 6-phosphate. ATP + beta-D-Glucose <=> ADP + beta-D-Glucose 6-phosphate (R01600, EC 2.7.1.2). Catalysed by glucokinase: glcK (MHR_0166).
- alpha-D-Glucose <=> alpha-D-Glucose 6-phosphate. ATP + alpha-D-Glucose <=> ADP + alpha-D-Glucose 6-phosphate (R01786, EC 2.7.1.2). Catalysed by glucokinase: glcK.
- (S)-Lactate <=> Pyruvate. (S)-Lactate + NAD+ <=> Pyruvate + NADH + H+ (R00703, EC 1.1.1.27). Catalysed by L-lactate dehydrogenase: ldh (MHR_0023), ldh (MHR_0431).
- D-Fructose <=> D-Fructose 1-phosphate. Protein N(pi)-phospho-L-histidine + D-Fructose <=> Protein histidine + D-Fructose 1-phosphate (R03232, EC 2.7.1.202). Catalysed by fructose PTS system EIIA component: fruA (MHR_0231).
- D-Allose 6-phosphate <=> D-Allulose 6-phosphate (R09030, EC 5.3.1.6). Catalysed by ribose 5-phosphate isomerase B: rpiB.

## Modules complete in this genome
- Phosphate acetyltransferase-acetate kinase pathway, acetyl-CoA => acetate (M00579)
